Butanoate metabolism in Escherichia coli HM27
Subsystem of AGORA2 Escherichia coli HM27, a genome-scale metabolic model of Escherichia coli HM27, version 2.01. It holds 11 reactions and 14 genes.

reaction | equation | compartment | EC | gene rule | PMID
2HYDOGDH: 2-hydroxyglutarate dehydrogenase | 2-Oxoglutarate + H+ + NADH <-> 2-hydroxyglutarate + NAD+ | cytosol | 1.1.99.2 | WP_001467821.1 or WP_001332164.1 | -
ACACCTr: Acetyl-CoA:acetoacetyl-CoA transferase, reversible | Acetoacetyl-CoA + Acetate <-> Acetoacetate + Acetyl-CoA | cytosol | 2.8.3.8 | (HM27_RS24210 or HM27_RS21075 or HM27_RS23010) and (HM27_RS21080 or HM27_RS24210 or HM27_RS23010) | -
BDH: (R)-3-Hydroxybutanoate:NAD+ oxidoreductase | (R)-3-hydroxybutyrate + NAD+ <-> Acetoacetate + H+ + NADH | cytosol | 1.1.1.30 | HM27_RS03930 | -
BUTCTr: Acetyl-CoA:butyrate-CoA transferase, reversible | Acetate + Butanoyl-CoA <-> Acetyl-CoA + Butyrate | cytosol | 2.8.3.8 | (HM27_RS24210 or HM27_RS21080 or HM27_RS23010) and (HM27_RS23010 or HM27_RS21075 or HM27_RS24210) | -
GLUTCOADH2: glutaryl-CoA dehydrogenase | FAD + glutaryl-CoA(5-) + H+ -> crotonoyl-CoA(4-) + CO2 + FADH2 | cytosol | 1.3.8.6 | - | -
ACOAD1: acyl-CoA dehydrogenase (butanoyl-CoA) | crotonoyl-CoA(4-) + H+ + NADH <-> Butanoyl-CoA + NAD+ | cytosol | 1.3.8.1 | HM27_RS08700 | -
MALDDH: malate decarboxylating oxidoreductase (decarboxylating) | D-Malate + NAD+ -> CO2 + NADH + Pyruvate | cytosol | 1.1.1.83 | HM27_RS26745 and HM27_RS26745 | -
PHPB2i: acetoacetyl-CoA reductase reversible | Acetoacetyl-CoA + H+ + NADPH -> (S)-3-hydroxybutanoyl-CoA(4-) + NADP+ | cytosol | - | WP_000982270.1 or WP_000982270.1 | -
3HBCOAE: (S)-3-Hydroxybutanoyl-coa[c] 3-epimerase | (S)-3-hydroxybutanoyl-CoA(4-) <-> (R)-3-hydroxybutanoyl-CoA(4-) | cytosol | 5.1.2.3 | (HM27_RS04440 or HM27_RS12560) or (HM27_RS04440 or HM27_RS12560) | -
SSALxr: succinate-semialdehyde dehydrogenase (NAD), reversible | H2O + NAD+ + Succinic semialdehyde <-> 2 H+ + NADH + Succinate | cytosol | 1.2.1.16, 1.2.1.24 | HM27_RS24325 | -
SSALyr: succinate-semialdehyde dehydrogenase (NADP), reversible | H2O + NADP+ + Succinic semialdehyde <-> 2 H+ + NADPH + Succinate | cytosol | 1.2.1.16 | HM27_RS19250 | -